Starch and sucrose metabolism in Saccharomyces cerevisiae S288C
Subsystem of Model Exported from COBRA Toolbox (hongzhonglu/yeast_GEM_multi_omics_analysis), a genome-scale metabolic model of Saccharomyces cerevisiae S288C. It holds 10 reactions and 23 genes.

reaction | equation | compartment | EC | gene rule | PMID
r_0005: 1,3-beta-glucan synthase | UDP-D-glucose => (1->3)-beta-D-glucan + H+ + UDP | cytoplasm | - | (RHO1 and FKS1) or (RHO1 and GSC2) or (RHO1 and FKS3) | -
r_0006: 1,6-beta-glucan synthase | UDP-D-glucose => (1->6)-beta-D-glucan + H+ + UDP | cytoplasm | - | SKN1 or KRE6 | -
r_0193: alpha,alpha-trehalase | H2O + trehalose => 2 D-glucose | cytoplasm | - | ATH1 or NTH2 | -
r_0195: alpha,alpha-trehalose-phosphate synthase (UDP-forming) | D-glucose 6-phosphate + UDP-D-glucose => alpha,alpha-trehalose 6-phosphate + H+ + UDP | cytoplasm | - | (TPS1 and TPS2 and TSL1) or (TPS1 and TPS2 and TPS3) | -
r_1051: trehalose-phosphatase | alpha,alpha-trehalose 6-phosphate + H2O => phosphate + trehalose | cytoplasm | - | (TPS1 and TPS2 and TSL1) or (TPS1 and TPS2 and TPS3) | -
r_0194: alpha,alpha-trehalase | H2O + trehalose => 2 D-glucose | cytoplasm | - | NTH1 | -
r_0370: exo-1,3-beta-glucan glucohydrase | (1->3)-beta-D-glucan + H2O => D-glucose | cytoplasm | - | EXG2 or BGL2 or EXG1 or DSE4 or SPR1 | -
r_0510: glycogen (starch) synthase | UDP-D-glucose => glycogen + H+ + UDP | cytoplasm | - | (GSY1 and GLG2) or (GSY1 and GLG1) or (GLG2 and GSY2) or (GLG1 and GSY2) | -
r_1024: sucrose hydrolyzing enzyme | H2O + sucrose => D-fructose + D-glucose | cytoplasm | - | SUC2 | -
r_4378: alpha-glucosidase | H2O + 6-O-alpha-D-glucopyranosyl-D-fructofuranose => D-fructose + D-glucose | cytoplasm | - | - | -

Genes: RHO1, FKS1, GSC2, FKS3, SKN1, KRE6, ATH1, NTH2, NTH1, TPS1, TPS2, TSL1, TPS3, EXG2, BGL2, EXG1, DSE4, SPR1, GSY1, GLG2, GLG1, GSY2, SUC2